The Consensus Genome-Scale Metabolic Model of Yeast (ModelSEED/ModelSEEDDatabase): Fatty acid biosynthesis
Organism: an organism or community that the file does not name
35 reactions and 13 genes.

1. acetyl-Coa carboxylase, EC 6.3.4.14, 6.4.1.2
   acetyl-CoA + ATP + bicarbonate -> ADP + H+ + malonyl-CoA + phosphate  (mitochondrion)
   Genes: COBRAProtein692
   Evidence: PMID 14761959

2. malonyl-CoA-ACP transacylase, EC 2.3.1.39
   malonyl-CoA + ACP1 <-> carboxyacetyl-ACP + CoA  (mitochondrion)
   Genes: COBRAProtein551 and COBRAProtein819
   Evidence: PMID 15387819

3. B-ketoacyl-ACP synthase (acetoacetyl-ACP), EC 2.3.1.41
   acetyl-ACP + carboxyacetyl-ACP + H+ -> CO2 + ACP1 + acetoacetyl-ACP  (mitochondrion)
   Genes: COBRAProtein269 and COBRAProtein551
   Evidence: PMID 8412701

4. 3-oxoacyl-ACP reductase (3-hydroxybutanoyl-ACP), EC 1.1.1.100
   H+ + NADPH + acetoacetyl-ACP -> NADP(+) + 3-hydroxybutanoyl-ACP  (mitochondrion)
   Genes: COBRAProtein528
   Evidence: PMID 9388293

5. B-ketoacyl-ACP synthase (3-oxo-hexanoyl-ACP), EC 2.3.1.41
   carboxyacetyl-ACP + H+ + butanoyl-ACP -> CO2 + ACP1 + 3-oxo-hexanoyl-ACP  (mitochondrion)
   Genes: COBRAProtein269 and COBRAProtein551
   Evidence: PMID 8412701

6. 3-oxoacyl-ACP reductase (3-hydroxyhexanoyl-ACP), EC 1.1.1.100
   H+ + NADPH + 3-oxo-hexanoyl-ACP -> NADP(+) + 3-hydroxyhexanoyl-ACP  (mitochondrion)
   Genes: COBRAProtein528
   Evidence: PMID 9388293

7. B-ketoacyl-ACP synthase (3-oxo-octanoyl-ACP), EC 2.3.1.41
   carboxyacetyl-ACP + H+ + hexanoyl-ACP -> CO2 + ACP1 + 3-oxo-octanoyl-ACP  (mitochondrion)
   Genes: COBRAProtein269 and COBRAProtein551
   Evidence: PMID 8412701

8. 3-oxoacyl-ACP reductase (3-hydroxyoctanoyl-ACP), EC 1.1.1.100
   H+ + NADPH + 3-oxo-octanoyl-ACP -> NADP(+) + 3-hydroxyoctanoyl-ACP  (mitochondrion)
   Genes: COBRAProtein528
   Evidence: PMID 9388293

9. acetyl-CoA carboxylase, reaction, EC 6.3.4.14
   acetyl-CoA + ATP + bicarbonate -> ADP + H+ + malonyl-CoA + phosphate  (cytoplasm)
   Genes: COBRAProtein142 and COBRAProtein752

10. fatty-acyl-CoA synthase (n-C16:0CoA), EC 2.3.1.86
   acetyl-CoA + 21 H+ + 7 malonyl-CoA + 14 NADPH -> 7 CO2 + 7 CoA + 7 H2O + 14 NADP(+) + palmitoyl-CoA  (cytoplasm)
   Genes: COBRAProtein548 and COBRAProtein870
   Evidence: PMID 22345606

11. fatty-acyl-CoA synthase (n-C18:0CoA), EC 2.3.1.86
   acetyl-CoA + 24 H+ + 8 malonyl-CoA + 16 NADPH -> 8 CO2 + 8 CoA + 8 H2O + 16 NADP(+) + stearoyl-CoA  (cytoplasm)
   Genes: COBRAProtein548 and COBRAProtein870
   Evidence: PMID 22345606

12. fatty-acid--CoA ligase (decanoate), EC 6.2.1.3
   ATP + CoA + decanoate <-> AMP + decanoyl-CoA + diphosphate  (peroxisome)
   Genes: COBRAProtein256

13. fatty-acid--CoA ligase (dodecanoate), EC 6.2.1.3
   ATP + CoA + laurate <-> AMP + diphosphate + lauroyl-CoA  (peroxisome)
   Genes: COBRAProtein256

14. fatty-acid--CoA ligase (hexadecanoate), EC 6.2.1.3
   ATP + CoA + palmitate <-> AMP + diphosphate + palmitoyl-CoA  (peroxisome)
   Genes: COBRAProtein256

15. fatty-acid--CoA ligase (octanoate), EC 6.2.1.3
   ATP + CoA + octanoate <-> AMP + diphosphate + octanoyl-CoA  (peroxisome)
   Genes: COBRAProtein256

16. fatty-acid--CoA ligase (tetradecanoate), EC 6.2.1.3
   ATP + CoA + myristate <-> AMP + diphosphate + myristoyl-CoA  (peroxisome)
   Genes: COBRAProtein256

17. fatty-acid--CoA ligase (dodecanoate), ER membrane, EC 6.2.1.3
   CoA + ATP + laurate <-> lauroyl-CoA + AMP + diphosphate  (endoplasmic reticulum membrane)
   Genes: COBRAProtein829
   Evidence: PMID 22345606

18. fatty-acid--CoA ligase (tetradecanoate), ER membrane, EC 6.2.1.3
   CoA + ATP + myristate <-> myristoyl-CoA + AMP + diphosphate  (endoplasmic reticulum membrane)
   Genes: COBRAProtein698 or COBRAProtein829
   Evidence: PMID 22345606

19. fatty-acid--CoA ligase (hexadecanoate), ER membrane, EC 6.2.1.3
   CoA + ATP + palmitate <-> palmitoyl-CoA + AMP + diphosphate  (endoplasmic reticulum membrane)
   Genes: COBRAProtein698 or COBRAProtein829
   Evidence: PMID 22345606

20. fatty-acid--CoA ligase (hexadecenoate), ER membrane, EC 6.2.1.3
   CoA + ATP + palmitoleate <-> palmitoleoyl-CoA(4-) + AMP + diphosphate  (endoplasmic reticulum membrane)
   Genes: COBRAProtein698 or COBRAProtein829
   Evidence: PMID 22345606

21. fatty-acid--CoA ligase (octadecanoate), ER membrane, EC 6.2.1.3
   CoA + ATP + stearate <-> stearoyl-CoA + AMP + diphosphate  (endoplasmic reticulum membrane)
   Genes: COBRAProtein698 or COBRAProtein829
   Evidence: PMID 22345606

22. fatty-acid--CoA ligase (octadecenoate), ER membrane, EC 6.2.1.3
   CoA + ATP + oleate <-> oleoyl-CoA + AMP + diphosphate  (endoplasmic reticulum membrane)
   Genes: COBRAProtein698 or COBRAProtein829
   Evidence: PMID 22345606

23. fatty-acid--CoA ligase (dodecanoate), lipid particle, EC 6.2.1.3
   CoA + ATP + laurate <-> diphosphate + AMP + lauroyl-CoA  (lipid particle)
   Genes: COBRAProtein829
   Evidence: PMID 22345606

24. fatty-acid--CoA ligase (tetradecanoate), lipid particle, EC 6.2.1.3
   CoA + ATP + myristate <-> diphosphate + AMP + myristoyl-CoA  (lipid particle)
   Genes: COBRAProtein698 or COBRAProtein829
   Evidence: PMID 22345606

25. fatty-acid--CoA ligase (hexadecanoate), lipid particle, EC 6.2.1.3
   CoA + ATP + palmitate <-> diphosphate + AMP + palmitoyl-CoA  (lipid particle)
   Genes: COBRAProtein698 or COBRAProtein829
   Evidence: PMID 22345606

26. fatty-acid--CoA ligase (hexadecenoate), lipid particle, EC 6.2.1.3
   CoA + ATP + palmitoleate <-> diphosphate + AMP + palmitoleoyl-CoA(4-)  (lipid particle)
   Genes: COBRAProtein698 or COBRAProtein829
   Evidence: PMID 22345606

27. fatty-acid--CoA ligase (octadecanoate), lipid particle, EC 6.2.1.3
   CoA + ATP + stearate <-> diphosphate + AMP + stearoyl-CoA  (lipid particle)
   Genes: COBRAProtein698 or COBRAProtein829
   Evidence: PMID 22345606

28. fatty-acid--CoA ligase (octadecenoate), lipid particle, EC 6.2.1.3
   CoA + ATP + oleate <-> diphosphate + AMP + oleoyl-CoA  (lipid particle)
   Genes: COBRAProtein698 or COBRAProtein829
   Evidence: PMID 22345606

29. fatty-acid--CoA ligase (hexadecenoate), peroxisome, EC 6.2.1.3
   ATP + CoA + palmitoleate <-> AMP + diphosphate + palmitoleoyl-CoA(4-)  (peroxisome)
   Genes: COBRAProtein256
   Evidence: PMID 22345606

30. fatty-acid--CoA ligase (octadecanoate), peroxisome, EC 6.2.1.3
   ATP + CoA + stearate <-> AMP + diphosphate + stearoyl-CoA  (peroxisome)
   Genes: COBRAProtein256
   Evidence: PMID 22345606

31. fatty-acid--CoA ligase (octadecenoate), peroxisome, EC 6.2.1.3
   ATP + CoA + oleate <-> AMP + diphosphate + oleoyl-CoA  (peroxisome)
   Genes: COBRAProtein256
   Evidence: PMID 22345606

32. fatty-acid--CoA ligase (arachidate), cell envelope, EC 6.2.1.3
   ATP + CoA + arachidate <-> AMP + diphosphate + icosanoyl-CoA  (cell envelope)
   Genes: COBRAProtein431
   Evidence: PMID 22345606

33. fatty-acid--CoA ligase (behenate), cell envelope, EC 6.2.1.3
   ATP + CoA + behenate <-> AMP + diphosphate + docosanoyl-CoA  (cell envelope)
   Genes: COBRAProtein431
   Evidence: PMID 22345606

34. fatty-acid--CoA ligase (lignoceric acid), cell envelope, EC 6.2.1.3
   ATP + CoA + lignoceric acid <-> AMP + diphosphate + tetracosanoyl-CoA  (cell envelope)
   Genes: COBRAProtein431
   Evidence: PMID 22345606

35. fatty-acid--CoA ligase (cerotic acid), cell envelope, EC 6.2.1.3
   ATP + CoA + cerotic acid <-> AMP + diphosphate + hexacosanoyl-CoA  (cell envelope)
   Genes: COBRAProtein431
   Evidence: PMID 22345606